One subsystem of AGORA2 Staphylococcus aureus HIF003 B2N C, a genome-scale metabolic model of Staphylococcus aureus HIF003 B2N C, version 2.01: 3 reactions and 4 genes.

reaction | equation | compartment | EC | gene rule | PMID
prephenate dehydrogenase | NAD+ + Prephenate => 3-(4-hydroxyphenyl)pyruvate + CO2 + NADH | cytosol | 1.3.1.12 | 1156998.3.781_15.peg | -
Tyrosine Transaminase | 2-Oxoglutarate + L-tyrosine <=> 3-(4-hydroxyphenyl)pyruvate + L-glutamate | cytosol | 2.6.1.1, 2.6.1.5, 2.6.1.57, 2.6.1.9 | 1156998.3.1349_21.peg or 1156998.3.230_17.peg | -
PrephenateNADP+ oxidoreductase(decarboxylating) | NADP+ + Prephenate => 3-(4-hydroxyphenyl)pyruvate + CO2 + NADPH | cytosol | 1.3.1.13 | SW1_RS07870 | -

Subsystem: Tyrosine metabolism